One subsystem of NP_bin_63_pep (JianfengLiu1/Biohydrogen_GEMs_iMeta), a genome-scale metabolic model of an organism or community that the file does not name: 11 reactions and 1 gene.
The model file names no subsystems; reactions are grouped by the subsystem or pathway that their identifiers have in BiGG, VMH, KEGG or MetaCyc, so a group may be only a fragment of its pathway.

reaction | equation | compartment | EC | gene rule | PMID
LalaDgluMdap (tripeptide) transport via diffusion (extracellular to periplasm) | L-alanine-D-glutamate-meso-2,6-diaminoheptanedioate [extracellular space] <-> L-alanine-D-glutamate-meso-2,6-diaminoheptanedioate [periplasm] | several | - | - | -
D-alanyl-D-alanine (DalaDala) transport via diffusion (extracellular to periplasm) | D-Alanyl-D-alanine [extracellular space] <-> D-Alanyl-D-alanine [periplasm] | several | - | - | -
CO2 transport via diffusion (extracellular to periplasm) | CO2 [extracellular space] <-> CO2 [periplasm] | several | - | none (spontaneous) | -
Iron (II) transport via diffusion (extracellular to periplasm) | Fe2+ [extracellular space] <-> Fe2+ [periplasm] | several | - | - | -
H2O transport via diffusion (extracellular to periplasm) | H2O [extracellular space] <-> H2O [periplasm] | several | - | none (spontaneous) | -
Hydrogen transport via diffusion (extracellular to periplasm) | Hydrogen [extracellular space] <-> Hydrogen [periplasm] | several | - | NP_bin_63_GM000988 | -
Methanol transport via diffusion (extracellular to periplasm) | Methanol [extracellular space] <-> Methanol [periplasm] | several | - | none (spontaneous) | -
Ammonia transport via diffusion (extracellular to periplasm) | Ammonium [extracellular space] <-> Ammonium [periplasm] | several | - | none (spontaneous) | -
Oxygen transport via diffusion (extracellular to periplasm) | O2 [extracellular space] <-> O2 [periplasm] | several | - | none (spontaneous) | -
Nitrite transport via diffusion (extracellular to periplasm) | Nitrite [extracellular space] <-> Nitrite [periplasm] | several | - | - | -
Proton transport via diffusion (extracellular to periplasm) | H+ [extracellular space] <-> H+ [periplasm] | several | - | - | -

Subsystem: Transport, Outer Membrane Porin